A KEGG organism pathway
Organism: Candidatus Rickettsiella viridis (Prokaryotes > Bacteria > other Gammaproteobacteria > Rickettsiella)
Projected from a reference pathway through KEGG orthologs, so not all of it need apply to this organism.

Reaction sequence 1:
(1) L-Aspartate => 4-Phospho-L-aspartate. ATP + L-Aspartate <=> ADP + 4-Phospho-L-aspartate (R00480, EC 2.7.2.4). Catalysed by aspartate kinase: lysC (RVIR1_03280).
(2) 4-Phospho-L-aspartate => L-Aspartate 4-semialdehyde. L-Aspartate 4-semialdehyde + Orthophosphate + NADP+ <=> 4-Phospho-L-aspartate + NADPH + H+ (R02291, EC 1.2.1.11). Catalysed by aspartate-semialdehyde dehydrogenase: asd (RVIR1_10770).
(3) L-Aspartate 4-semialdehyde => (2S,4S)-4-Hydroxy-2,3,4,5-tetrahydrodipicolinate. L-Aspartate 4-semialdehyde + Pyruvate <=> (2S,4S)-4-Hydroxy-2,3,4,5-tetrahydrodipicolinate + H2O (R10147, EC 4.3.3.7). Catalysed by 4-hydroxy-tetrahydrodipicolinate synthase: dapA (RVIR1_01270).
(4) (2S,4S)-4-Hydroxy-2,3,4,5-tetrahydrodipicolinate => 2,3,4,5-Tetrahydrodipicolinate. 2,3,4,5-Tetrahydrodipicolinate + NAD+ + H2O <=> (2S,4S)-4-Hydroxy-2,3,4,5-tetrahydrodipicolinate + NADH + H+ (R04198, EC 1.17.1.8). Catalysed by 4-hydroxy-tetrahydrodipicolinate reductase: dapB (RVIR1_13110). Alternatively: 2,3,4,5-Tetrahydrodipicolinate + NADP+ + H2O <=> (2S,4S)-4-Hydroxy-2,3,4,5-tetrahydrodipicolinate + NADPH + H+ (R04199, EC 1.17.1.8). Catalysed by 4-hydroxy-tetrahydrodipicolinate reductase: dapB.
(5) 2,3,4,5-Tetrahydrodipicolinate => N-Succinyl-2-L-amino-6-oxoheptanedioate. Succinyl-CoA + 2,3,4,5-Tetrahydrodipicolinate + H2O <=> CoA + N-Succinyl-2-L-amino-6-oxoheptanedioate (R04365, EC 2.3.1.117). Catalysed by 2,3,4,5-tetrahydropyridine-2,6-dicarboxylate N-succinyltransferase: dapD (RVIR1_11500).
(6) N-Succinyl-2-L-amino-6-oxoheptanedioate => N-Succinyl-LL-2,6-diaminoheptanedioate. N-Succinyl-LL-2,6-diaminoheptanedioate + 2-Oxoglutarate <=> N-Succinyl-2-L-amino-6-oxoheptanedioate + L-Glutamate (R04475, EC 2.6.1.17). Catalysed by acetylornithine/N-succinyldiaminopimelate aminotransferase: argD (RVIR1_14040).
(7) N-Succinyl-LL-2,6-diaminoheptanedioate => LL-2,6-Diaminoheptanedioate. N-Succinyl-LL-2,6-diaminoheptanedioate + H2O <=> Succinate + LL-2,6-Diaminoheptanedioate (R02734, EC 3.5.1.18). Catalysed by succinyl-diaminopimelate desuccinylase: dapE (RVIR1_12270).
(8) LL-2,6-Diaminoheptanedioate <=> meso-2,6-Diaminoheptanedioate (R02735, EC 5.1.1.7). Catalysed by diaminopimelate epimerase: dapF (RVIR1_05790).
(9) meso-2,6-Diaminoheptanedioate => L-Lysine. meso-2,6-Diaminoheptanedioate <=> L-Lysine + CO2 (R00451, EC 4.1.1.20). Catalysed by diaminopimelate decarboxylase: lysA (RVIR1_05800).

Reaction sequence 2:
(1) Glycerone phosphate <=> D-Glyceraldehyde 3-phosphate. D-Glyceraldehyde 3-phosphate <=> Glycerone phosphate (R01015, EC 5.3.1.1). Catalysed by triosephosphate isomerase (TIM): tpiA (RVIR1_11550).
(2) D-Glyceraldehyde 3-phosphate <=> 3-Phospho-D-glyceroyl phosphate. D-Glyceraldehyde 3-phosphate + Orthophosphate + NAD+ <=> 3-Phospho-D-glyceroyl phosphate + NADH + H+ (R01061, EC 1.2.1.12). Catalysed by glyceraldehyde 3-phosphate dehydrogenase (phosphorylating): gap (RVIR1_13560).
(3) 3-Phospho-D-glyceroyl phosphate <=> 3-Phospho-D-glycerate. ATP + 3-Phospho-D-glycerate <=> ADP + 3-Phospho-D-glyceroyl phosphate (R01512, EC 2.7.2.3). Catalysed by phosphoglycerate kinase: pgk (RVIR1_01750).
(4) 3-Phospho-D-glycerate <=> 2-Phospho-D-glycerate. 2-Phospho-D-glycerate <=> 3-Phospho-D-glycerate (R01518, EC 5.4.2.12). Catalysed by 2,3-bisphosphoglycerate-independent phosphoglycerate mutase: gpmI (RVIR1_10190).
(5) 2-Phospho-D-glycerate <=> Phosphoenolpyruvate. 2-Phospho-D-glycerate <=> Phosphoenolpyruvate + H2O (R00658, EC 4.2.1.11). Catalysed by enolase 1/2/3: eno (RVIR1_04290).
(6) Phosphoenolpyruvate => Pyruvate. ATP + Pyruvate <=> ADP + Phosphoenolpyruvate (R00200, EC 2.7.1.40). Catalysed by pyruvate kinase: pyk (RVIR1_01760).

Reaction sequence 3:
(1) Oxaloacetate + Acetyl-CoA => Citrate. Citrate + CoA <=> Acetyl-CoA + H2O + Oxaloacetate (R00351, EC 2.3.3.1). Catalysed by citrate synthase: gltA (RVIR1_12310).
(2) Citrate => Isocitrate. Citrate <=> cis-Aconitate + H2O (R01325, EC 4.2.1.3). Catalysed by aconitate hydratase: acnA (RVIR1_03200); aconitate hydratase 2 / 2-methylisocitrate dehydratase: acnB (RVIR1_00090). Then: Isocitrate <=> cis-Aconitate + H2O (R01900, EC 4.2.1.3). Catalysed by aconitate hydratase: acnA; aconitate hydratase 2 / 2-methylisocitrate dehydratase: acnB. Alternatively: Citrate <=> Isocitrate (R01324, EC 4.2.1.3). Catalysed by aconitate hydratase: acnA; aconitate hydratase 2 / 2-methylisocitrate dehydratase: acnB.
(3) Isocitrate => 2-Oxoglutarate. Isocitrate + NADP+ <=> Oxalosuccinate + NADPH + H+ (R01899, EC 1.1.1.42). Catalysed by isocitrate dehydrogenase: icd (RVIR1_03880). Then: Oxalosuccinate <=> 2-Oxoglutarate + CO2 (R00268, EC 1.1.1.42). Catalysed by isocitrate dehydrogenase: icd. Alternatively: Isocitrate + NADP+ <=> 2-Oxoglutarate + CO2 + NADPH + H+ (R00267, EC 1.1.1.42). Catalysed by isocitrate dehydrogenase: icd.

Reaction sequence 4:
(1) L-Serine + L-Homocysteine => L-Cystathionine. L-Serine + L-Homocysteine <=> L-Cystathionine + H2O (R01290, EC 4.2.1.22). Catalysed by cystathionine beta-synthase: cysK (RVIR1_06850).
(2) L-Cystathionine => L-Cysteine. L-Cystathionine + H2O <=> L-Cysteine + Ammonia + 2-Oxobutanoate (R01001, EC 4.4.1.1). Catalysed by cystathionine gamma-lyase: metB (RVIR1_14050).

Reaction sequence 5 (genes listed for only part of it):
(1) D-Fructose 6-phosphate + D-Glyceraldehyde 3-phosphate <=> D-Erythrose 4-phosphate + D-Xylulose 5-phosphate (R01067, EC 2.2.1.1). Catalysed by transketolase: tktA (RVIR1_13550).
(2) D-Erythrose 4-phosphate + D-Fructose 6-phosphate <=> Sedoheptulose 7-phosphate + D-Glyceraldehyde 3-phosphate. Reaction R08575. No gene is listed for this step.
(3) Sedoheptulose 7-phosphate + D-Glyceraldehyde 3-phosphate <=> D-Ribose 5-phosphate + D-Xylulose 5-phosphate (R01641, EC 2.2.1.1). Catalysed by transketolase: tktA.
(4) D-Xylulose 5-phosphate <=> D-Ribulose 5-phosphate. D-Ribulose 5-phosphate <=> D-Xylulose 5-phosphate (R01529, EC 5.1.3.1). Catalysed by ribulose-phosphate 3-epimerase: rpe (RVIR1_13360).
(5) D-Ribulose 5-phosphate <=> D-Ribose 5-phosphate. D-Ribose 5-phosphate <=> D-Ribulose 5-phosphate (R01056, EC 5.3.1.6). Catalysed by ribose 5-phosphate isomerase A: rpiA (RVIR1_00470).

Further reactions:
* N-Acetyl-L-glutamate 5-semialdehyde => N-Acetylornithine. N-Acetylornithine + 2-Oxoglutarate <=> N-Acetyl-L-glutamate 5-semialdehyde + L-Glutamate (R02283, EC 2.6.1.11). Catalysed by acetylornithine/N-succinyldiaminopimelate aminotransferase: argD.
* L-Methionine => S-Adenosyl-L-methionine. Orthophosphate + Diphosphate + S-Adenosyl-L-methionine <=> ATP + L-Methionine + H2O (R00177, EC 2.5.1.6). Catalysed by S-adenosylmethionine synthetase: metK (RVIR1_14450).
* L-Arginine => L-Ornithine + Urea. L-Arginine + H2O <=> L-Ornithine + Urea (R00551, EC 3.5.3.1). Catalysed by arginase: rocF (RVIR1_11290).
* D-Fructose 6-phosphate <=> D-Fructose 1,6-bisphosphate. ATP + D-Fructose 6-phosphate <=> ADP + D-Fructose 1,6-bisphosphate (R00756, EC 2.7.1.11). Catalysed by ATP-dependent phosphofructokinase / diphosphate-dependent phosphofructokinase: pfkA (RVIR1_03110).
* D-Fructose 1,6-bisphosphate <=> D-Glyceraldehyde 3-phosphate. D-Fructose 1,6-bisphosphate <=> Glycerone phosphate + D-Glyceraldehyde 3-phosphate (R01068, EC 4.1.2.13). Catalysed by fructose-bisphosphate aldolase, class I: fbaB (RVIR1_00320).
* (S)-1-Pyrroline-5-carboxylate => L-Proline. L-Proline + NADP+ <=> (S)-1-Pyrroline-5-carboxylate + NADPH + H+ (R01251, EC 1.5.1.2). Catalysed by pyrroline-5-carboxylate reductase: proC (RVIR1_01240).
* Phenylpyruvate => L-Phenylalanine. L-Phenylalanine + 2-Oxoglutarate <=> Phenylpyruvate + L-Glutamate (R00694, EC 2.6.1.1, 2.6.1.9). Catalysed by aspartate aminotransferase: aspC (RVIR1_04840); histidinol-phosphate aminotransferase: hisC (RVIR1_02120).
* 3-(4-Hydroxyphenyl)pyruvate => L-Tyrosine. L-Tyrosine + 2-Oxoglutarate <=> 3-(4-Hydroxyphenyl)pyruvate + L-Glutamate (R00734, EC 2.6.1.1, 2.6.1.9). Catalysed by aspartate aminotransferase: aspC; histidinol-phosphate aminotransferase: hisC.
* D-Ribose 5-phosphate => 5-Phospho-alpha-D-ribose 1-diphosphate. ATP + D-Ribose 5-phosphate <=> AMP + 5-Phospho-alpha-D-ribose 1-diphosphate (R01049, EC 2.7.6.1). Catalysed by ribose-phosphate pyrophosphokinase: prs (RVIR1_06950).
* 3-(Imidazol-4-yl)-2-oxopropyl phosphate => L-Histidinol phosphate. L-Histidinol phosphate + 2-Oxoglutarate <=> 3-(Imidazol-4-yl)-2-oxopropyl phosphate + L-Glutamate (R03243, EC 2.6.1.9). Catalysed by histidinol-phosphate aminotransferase: hisC.
* L-Aspartate <=> Oxaloacetate. L-Aspartate + 2-Oxoglutarate <=> Oxaloacetate + L-Glutamate (R00355, EC 2.6.1.1). Catalysed by aspartate aminotransferase: aspC.
* Glycine <=> L-Serine. 5,10-Methylenetetrahydrofolate + Glycine + H2O <=> Tetrahydrofolate + L-Serine (R00945, EC 2.1.2.1). Catalysed by glycine hydroxymethyltransferase: glyA (RVIR1_04110).
* L-Serine => Pyruvate. L-Serine <=> Pyruvate + Ammonia (R00220, EC 4.3.1.17). Catalysed by L-serine dehydratase: sdhL (RVIR1_13680).
* (S)-1-Pyrroline-5-carboxylate => L-Proline. L-Proline + NAD+ <=> (S)-1-Pyrroline-5-carboxylate + NADH + H+ (R01248, EC 1.5.1.2). Catalysed by pyrroline-5-carboxylate reductase: proC.

Name of this pathway: Biosynthesis of amino acids - Candidatus Rickettsiella viridis
KEGG pathway rvi01230
Class: Pathway map

This map presents a modular architecture of the biosynthesis pathways of twenty amino acids, which may be viewed as consisting of the core part and its extensions. The core part is the KEGG module for conversion of three-carbon compounds from glyceraldehyde-3P to pyruvate, together with the pathways around serine and glycine. This KEGG module is the most conserved one in the KEGG MODULE database and is found in almost all the completely sequenced genomes. The extensions are the pathways containing the reaction modules RM001, RM033, RM032, and RM002 for biosynthesis of branched-chain amino acids (left) and basic amino acids (bottom), and the pathways for biosynthesis of histidine and aromatic amino acids (top right). It is interesting to note that the so-called essential amino acids that cannot be synthesized in human and other organisms generally appear in these extensions. Furthermore, the bottom extension of basic amino acids appears to be most divergent containing multiple pathways for lysine biosynthesis and multiple gene sets for arginine biosynthesis.

Modules complete in this genome:
* Cysteine biosynthesis, homocysteine + serine => cysteine (M00338)
* Citrate cycle, first carbon oxidation, oxaloacetate => 2-oxoglutarate (M00010)
* Glycolysis, core module involving three-carbon compounds (M00002)
* PRPP biosynthesis, ribose-5P => PRPP (M00005)
* Lysine biosynthesis, succinyl-DAP pathway, aspartate => lysine (M00016)
